Pathway: Metabolic pathways - Paracoccus aminovorans (part 2 of 8)
KEGG pathway pamn01100
Organism: Paracoccus aminovorans (Prokaryotes > Bacteria > Alphaproteobacteria > Paracoccus)
Derived from the reference map by orthology, which does not show that the pathway is active here.

Cobalamin biosynthesis, cobyrinate a,c-diamide => cobalamin (module M00122, complete in this genome):
7) N1-(5-Phospho-alpha-D-ribosyl)-5,6-dimethylbenzimidazole <=> alpha-Ribazole. N1-(5-Phospho-alpha-D-ribosyl)-5,6-dimethylbenzimidazole + H2O <=> alpha-Ribazole + Orthophosphate (R04594, EC 3.1.3.73). Catalysed by alpha-ribazole phosphatase: JCM7685_2178.
8) Adenosine-GDP-cobinamide + alpha-Ribazole <=> Cobamide coenzyme. Cobamide coenzyme + GMP <=> Adenosine-GDP-cobinamide + alpha-Ribazole (R05223, EC 2.7.8.26). Catalysed by adenosylcobinamide-GDP ribazoletransferase: JCM7685_1660.

Pimeloyl-ACP biosynthesis, BioC-BioH pathway, malonyl-ACP => pimeloyl-ACP (module M00572, complete in this genome):
1) Malonyl-[acyl-carrier protein] <=> Malonyl-[acp] methyl ester. S-Adenosyl-L-methionine + Malonyl-[acyl-carrier protein] <=> S-Adenosyl-L-homocysteine + Malonyl-[acp] methyl ester (R09543, EC 2.1.1.197). Catalysed by malonyl-CoA O-methyltransferase: bioC (pAMV3p0009).
2) Malonyl-[acp] methyl ester <=> 3-Ketoglutaryl-[acp] methyl ester. Malonyl-[acp] methyl ester + Malonyl-[acyl-carrier protein] <=> 3-Ketoglutaryl-[acp] methyl ester + CO2 + Acyl-carrier protein (R10115, EC 2.3.1.179, 2.3.1.41). Catalysed by 3-oxoacyl-[acyl-carrier-protein] synthase I: fabB3; 3-oxoacyl-[acyl-carrier-protein] synthase II: JCM7685_1014.
3) 3-Ketoglutaryl-[acp] methyl ester <=> 3-Hydroxyglutaryl-[acp] methyl ester. 3-Ketoglutaryl-[acp] methyl ester + NADPH + H+ <=> 3-Hydroxyglutaryl-[acp] methyl ester + NADP+ (R10116, EC 1.1.1.100). Catalysed by 3-oxoacyl-[acyl-carrier protein] reductase: fabG1, fabG3, pAMV3p0122.
4) 3-Hydroxyglutaryl-[acp] methyl ester <=> Enoylglutaryl-[acp] methyl ester. 3-Hydroxyglutaryl-[acp] methyl ester <=> Enoylglutaryl-[acp] methyl ester + H2O (R10117, EC 4.2.1.59). Catalysed by 3-hydroxyacyl-[acyl-carrier-protein] dehydratase: JCM7685_2123.
5) Enoylglutaryl-[acp] methyl ester <=> Glutaryl-[acp] methyl ester. Enoylglutaryl-[acp] methyl ester + NADPH + H+ <=> Glutaryl-[acp] methyl ester + NADP+ (R10118, EC 1.3.1.10). Catalysed by enoyl-[acyl-carrier protein] reductase I: fabI1, fabI3.
6) Glutaryl-[acp] methyl ester <=> 3-Ketopimeloyl-[acp] methyl ester. Glutaryl-[acp] methyl ester + Malonyl-[acyl-carrier protein] <=> 3-Ketopimeloyl-[acp] methyl ester + CO2 + Acyl-carrier protein (R10119, EC 2.3.1.179, 2.3.1.41). Catalysed by 3-oxoacyl-[acyl-carrier-protein] synthase I: fabB3; 3-oxoacyl-[acyl-carrier-protein] synthase II: JCM7685_1014.
7) 3-Ketopimeloyl-[acp] methyl ester <=> 3-Hydroxypimeloyl-[acp] methyl ester. 3-Ketopimeloyl-[acp] methyl ester + NADPH + H+ <=> 3-Hydroxypimeloyl-[acp] methyl ester + NADP+ (R10120, EC 1.1.1.100). Catalysed by 3-oxoacyl-[acyl-carrier protein] reductase: fabG1, fabG3, pAMV3p0122.
8) 3-Hydroxypimeloyl-[acp] methyl ester <=> Enoylpimeloyl-[acp] methyl ester. 3-Hydroxypimeloyl-[acp] methyl ester <=> Enoylpimeloyl-[acp] methyl ester + H2O (R10121, EC 4.2.1.59). Catalysed by 3-hydroxyacyl-[acyl-carrier-protein] dehydratase: JCM7685_2123.
9) Enoylpimeloyl-[acp] methyl ester <=> Pimeloyl-[acyl-carrier protein] methyl ester. Enoylpimeloyl-[acp] methyl ester + NADPH + H+ <=> Pimeloyl-[acyl-carrier protein] methyl ester + NADP+ (R10122, EC 1.3.1.10). Catalysed by enoyl-[acyl-carrier protein] reductase I: fabI1, fabI3.
10) Pimeloyl-[acyl-carrier protein] methyl ester <=> Pimeloyl-[acyl-carrier protein]. Pimeloyl-[acyl-carrier protein] methyl ester + H2O <=> Pimeloyl-[acyl-carrier protein] + Methanol (R09725, EC 3.1.1.85). Catalysed by pimeloyl-[acyl-carrier protein] methyl ester esterase: pAMV3p0008.

Leucine degradation, leucine => acetoacetate + acetyl-CoA (module M00036, complete in this genome):
1) L-Leucine <=> 4-Methyl-2-oxopentanoate. L-Leucine + 2-Oxoglutarate <=> 4-Methyl-2-oxopentanoate + L-Glutamate (R01090, EC 2.6.1.42). Catalysed by branched-chain amino acid aminotransferase: ilvE.
2) 4-Methyl-2-oxopentanoate + Enzyme N6-(lipoyl)lysine => [Dihydrolipoyllysine-residue (2-methylpropanoyl)transferase] S-(3-methylbutanoyl)dihydrolipoyllysine. 4-Methyl-2-oxopentanoate + Thiamin diphosphate <=> 3-Methyl-1-hydroxybutyl-ThPP + CO2 (R07601, EC 1.2.4.4). Catalysed by 2-oxoisovalerate dehydrogenase E1 component subunit alpha: odbA (pAMV3p0449); 2-oxoisovalerate dehydrogenase E1 component subunit beta: odbB (pAMV3p0450). Then: 3-Methyl-1-hydroxybutyl-ThPP + Enzyme N6-(lipoyl)lysine <=> [Dihydrolipoyllysine-residue (2-methylpropanoyl)transferase] S-(3-methylbutanoyl)dihydrolipoyllysine + Thiamin diphosphate (R07602, EC 1.2.4.4). Catalysed by 2-oxoisovalerate dehydrogenase E1 component subunit alpha: odbA; 2-oxoisovalerate dehydrogenase E1 component subunit beta: odbB.
3) [Dihydrolipoyllysine-residue (2-methylpropanoyl)transferase] S-(3-methylbutanoyl)dihydrolipoyllysine <=> 3-Methylbutanoyl-CoA + Enzyme N6-(dihydrolipoyl)lysine. 3-Methylbutanoyl-CoA + Enzyme N6-(dihydrolipoyl)lysine <=> CoA + [Dihydrolipoyllysine-residue (2-methylpropanoyl)transferase] S-(3-methylbutanoyl)dihydrolipoyllysine (R04097, EC 2.3.1.168). Catalysed by 2-oxoisovalerate dehydrogenase E2 component (dihydrolipoyl transacylase): odb2 (pAMV3p0451).
4) Enzyme N6-(dihydrolipoyl)lysine <=> Enzyme N6-(lipoyl)lysine. Reaction R07618 (lpd1, lpd3, pAMV3p0452), as in step 6 of module M00009.
5) From the product of step 3: 3-Methylbutanoyl-CoA <=> 3-Methylcrotonyl-CoA. 3-Methylbutanoyl-CoA + FAD <=> 3-Methylcrotonyl-CoA + FADH2 (R04095, EC 1.3.8.4). Catalysed by isovaleryl-CoA dehydrogenase: caiA (JCM7685_2177).
6) 3-Methylcrotonyl-CoA <=> 3-Methylglutaconyl-CoA. ATP + 3-Methylcrotonyl-CoA + HCO3- <=> ADP + Orthophosphate + 3-Methylglutaconyl-CoA (R04138, EC 6.4.1.4). Catalysed by 3-methylcrotonyl-CoA carboxylase alpha subunit: JCM7685_2171; 3-methylcrotonyl-CoA carboxylase beta subunit: JCM7685_2173.
7) 3-Methylglutaconyl-CoA <=> (S)-3-Hydroxy-3-methylglutaryl-CoA. (S)-3-Hydroxy-3-methylglutaryl-CoA <=> 3-Methylglutaconyl-CoA + H2O (R02085, EC 4.2.1.18). Catalysed by methylglutaconyl-CoA hydratase: JCM7685_2168.
8) (S)-3-Hydroxy-3-methylglutaryl-CoA <=> Acetoacetate. (S)-3-Hydroxy-3-methylglutaryl-CoA <=> Acetyl-CoA + Acetoacetate (R01360, EC 4.1.3.4). Catalysed by hydroxymethylglutaryl-CoA lyase: JCM7685_2169.

Methionine biosynthesis, aspartate => homoserine => methionine (module M00017, complete in this genome):
1) L-Aspartate <=> 4-Phospho-L-aspartate. Reaction R00480 (lysC), as in step 1 of module M00016.
2) 4-Phospho-L-aspartate <=> L-Aspartate 4-semialdehyde. Reaction R02291 (asd), as in step 2 of module M00016.
3) L-Aspartate 4-semialdehyde <=> L-Homoserine. L-Homoserine + NAD+ <=> L-Aspartate 4-semialdehyde + NADH + H+ (R01773, EC 1.1.1.3). Catalysed by homoserine dehydrogenase: JCM7685_1573. Alternatively: L-Homoserine + NADP+ <=> L-Aspartate 4-semialdehyde + NADPH + H+ (R01775, EC 1.1.1.3). Catalysed by homoserine dehydrogenase: JCM7685_1573.
4) L-Homoserine <=> O-Succinyl-L-homoserine. Succinyl-CoA + L-Homoserine <=> CoA + O-Succinyl-L-homoserine (R01777, EC 2.3.1.46). Catalysed by homoserine O-succinyltransferase/O-acetyltransferase: metA (JCM7685_1106).
5) O-Succinyl-L-homoserine <=> L-Cystathionine. O-Succinyl-L-homoserine + L-Cysteine <=> L-Cystathionine + Succinate (R03260, EC 2.5.1.48). Catalysed by cystathionine gamma-synthase: metB (pAMV3p0116).
6) From the product of step 3: L-Homoserine <=> O-Phospho-L-homoserine. Reaction R01771. No gene is listed for this step.
7) O-Phospho-L-homoserine <=> L-Cystathionine. Reaction R13363. No gene is listed for this step.
8) L-Cystathionine <=> L-Homocysteine. L-Cystathionine + H2O <=> L-Homocysteine + Ammonia + Pyruvate (R01286, EC 4.4.1.13). Catalysed by cysteine-S-conjugate beta-lyase: metC (JCM7685_2371); cysteine-S-conjugate beta-lyase: JCM7685_0527.
9) L-Homocysteine <=> L-Methionine. 5-Methyltetrahydrofolate + L-Homocysteine <=> Tetrahydrofolate + L-Methionine (R00946, EC 2.1.1.13). Catalysed by 5-methyltetrahydrofolate--homocysteine methyltransferase: JCM7685_1720, metH (JCM7685_2081), pAMV3p0233. Alternatively: 5-Methyltetrahydropteroyltri-L-glutamate + L-Homocysteine <=> Tetrahydropteroyltri-L-glutamate + L-Methionine (R04405, EC 2.1.1.14). Catalysed by 5-methyltetrahydropteroyltriglutamate--homocysteine methyltransferase: metE (pAMV3p0607).

Deoxyribonucleotide biosynthesis, ADP/GDP/CDP/UDP => dATP/dGTP/dCTP/dUTP (module M00053, complete in this genome):
1) ADP <=> dADP. dADP + Thioredoxin disulfide + H2O <=> Thioredoxin + ADP (R02017, EC 1.17.4.1). Catalysed by ribonucleoside-diphosphate reductase alpha chain: nrdJ (JCM7685_1302), JCM7685_2273, nrdE (pAMV3p0262); ribonucleoside-diphosphate reductase beta chain: nrdF2 (pAMV3p0263).
2) dADP <=> dATP. ATP + dADP <=> ADP + dATP (R01137, EC 2.7.4.6). Catalysed by nucleoside-diphosphate kinase: ndk (JCM7685_2012).
3) New starting compound: GDP <=> dGDP. dGDP + Thioredoxin disulfide + H2O <=> GDP + Thioredoxin (R02019, EC 1.17.4.1). Catalysed by ribonucleoside-diphosphate reductase alpha chain: nrdJ, JCM7685_2273, nrdE; ribonucleoside-diphosphate reductase beta chain: nrdF2.
4) dGDP <=> dGTP. ATP + dGDP <=> ADP + dGTP (R01857, EC 2.7.4.6). Catalysed by nucleoside-diphosphate kinase: ndk.
5) New starting compound: CDP <=> dCDP. dCDP + Thioredoxin disulfide + H2O <=> Thioredoxin + CDP (R02024, EC 1.17.4.1). Catalysed by ribonucleoside-diphosphate reductase alpha chain: nrdJ, JCM7685_2273, nrdE; ribonucleoside-diphosphate reductase beta chain: nrdF2.
6) dCDP <=> dCTP. ATP + dCDP <=> ADP + dCTP (R02326, EC 2.7.4.6). Catalysed by nucleoside-diphosphate kinase: ndk.
7) New starting compound: UDP <=> dUDP. dUDP + Thioredoxin disulfide + H2O <=> Thioredoxin + UDP (R02018, EC 1.17.4.1). Catalysed by ribonucleoside-diphosphate reductase alpha chain: nrdJ, JCM7685_2273, nrdE; ribonucleoside-diphosphate reductase beta chain: nrdF2.
8) dUDP <=> dUTP. ATP + dUDP <=> ADP + dUTP (R02331, EC 2.7.4.6). Catalysed by nucleoside-diphosphate kinase: ndk.

Glyoxylate cycle (module M00012, complete in this genome):
1) Acetyl-CoA + Oxaloacetate <=> Citrate. Reaction R00351 (gltA, prpC), as in step 1 of module M00009.
2) Citrate <=> cis-Aconitate. Reaction R01325 (acnA), as in step 2 of module M00009.
3) cis-Aconitate <=> Isocitrate. Reaction R01900 (acnA), as in step 2 of module M00009.
4) Isocitrate <=> Glyoxylate. Isocitrate <=> Succinate + Glyoxylate (R00479, EC 4.1.3.1). Catalysed by isocitrate/methylisocitrate lyase: aceA (pAMV1p0017).
5) Acetyl-CoA + Glyoxylate <=> (S)-Malate. (S)-Malate + CoA <=> Acetyl-CoA + H2O + Glyoxylate (R00472, EC 2.3.3.9). Catalysed by malate synthase: JCM7685_1847, aceB (pAMV1p0018). Alternatively: Reaction R00473 (JCM7685_2683, mcl, mcal), as in step 10 of module M00373. Then: Reaction R10612 (JCM7685_2545), as in step 11 of module M00373.
6) (S)-Malate <=> Oxaloacetate. Reaction R00342 (mdh), as in step 10 of module M00009.

Gluconeogenesis, oxaloacetate => fructose-6P (module M00003, complete in this genome):
1) Oxaloacetate <=> Phosphoenolpyruvate. ATP + Oxaloacetate <=> ADP + Phosphoenolpyruvate + CO2 (R00341, EC 4.1.1.49). Catalysed by phosphoenolpyruvate carboxykinase (ATP): JCM7685_1070.
2) Phosphoenolpyruvate <=> 2-Phospho-D-glycerate. Reaction R00658 (eno), as in step 9 of module M00001.
3) 2-Phospho-D-glycerate <=> 3-Phospho-D-glycerate. Reaction R01518 (gpmI), as in step 8 of module M00001.
4) 3-Phospho-D-glycerate <=> 3-Phospho-D-glyceroyl phosphate. Reaction R01512 (pgk), as in step 7 of module M00001.
5) 3-Phospho-D-glyceroyl phosphate <=> D-Glyceraldehyde 3-phosphate. Reaction R01061 (JCM7685_0694, JCM7685_1144), as in step 6 of module M00001.
6) D-Glyceraldehyde 3-phosphate <=> Glycerone phosphate. Reaction R01015 (tpiA), as in step 5 of module M00001.
7) Glycerone phosphate + D-Glyceraldehyde 3-phosphate <=> D-Fructose 1,6-bisphosphate. Reaction R01068 (pAMV3p0032, JCM7685_1214), as in step 4 of module M00001.
8) D-Fructose 1,6-bisphosphate <=> D-Fructose 6-phosphate. D-Fructose 1,6-bisphosphate + H2O <=> D-Fructose 6-phosphate + Orthophosphate (R00762, EC 3.1.3.11). Catalysed by fructose-1,6-bisphosphatase I: pAMV3p0033; fructose-1,6-bisphosphatase II / sedoheptulose-1,7-bisphosphatase: glpX (JCM7685_2070).

Shikimate pathway, phosphoenolpyruvate + erythrose-4P => chorismate (module M00022, complete in this genome):
1) Phosphoenolpyruvate + D-Erythrose 4-phosphate <=> 2-Dehydro-3-deoxy-D-arabino-heptonate 7-phosphate. Phosphoenolpyruvate + D-Erythrose 4-phosphate + H2O <=> 2-Dehydro-3-deoxy-D-arabino-heptonate 7-phosphate + Orthophosphate (R01826, EC 2.5.1.54). Catalysed by 3-deoxy-7-phosphoheptulonate synthase: JCM7685_1489.
2) 2-Dehydro-3-deoxy-D-arabino-heptonate 7-phosphate <=> 3-Dehydroquinate. 2-Dehydro-3-deoxy-D-arabino-heptonate 7-phosphate <=> 3-Dehydroquinate + Orthophosphate (R03083, EC 4.2.3.4). Catalysed by 3-dehydroquinate synthase: aroB (JCM7685_1764).
3) 3-Dehydroquinate <=> 3-Dehydroshikimate. 3-Dehydroquinate <=> 3-Dehydroshikimate + H2O (R03084, EC 4.2.1.10). Catalysed by 3-dehydroquinate dehydratase II: aroQ1 (JCM7685_0170), aroQ3 (JCM7685_1648).
4) 3-Dehydroshikimate <=> Shikimate. Shikimate + NADP+ <=> 3-Dehydroshikimate + NADPH + H+ (R02413, EC 1.1.1.25). Catalysed by shikimate dehydrogenase: aroE (JCM7685_0379).
5) Shikimate <=> Shikimate 3-phosphate. ATP + Shikimate <=> ADP + Shikimate 3-phosphate (R02412, EC 2.7.1.71). Catalysed by shikimate kinase: JCM7685_1765.
6) Shikimate 3-phosphate <=> 5-O-(1-Carboxyvinyl)-3-phosphoshikimate. Phosphoenolpyruvate + Shikimate 3-phosphate <=> Orthophosphate + 5-O-(1-Carboxyvinyl)-3-phosphoshikimate (R03460, EC 2.5.1.19). Catalysed by 3-phosphoshikimate 1-carboxyvinyltransferase: aroA (JCM7685_0879).
7) 5-O-(1-Carboxyvinyl)-3-phosphoshikimate <=> Chorismate. 5-O-(1-Carboxyvinyl)-3-phosphoshikimate <=> Chorismate + Orthophosphate (R01714, EC 4.2.3.5). Catalysed by chorismate synthase: JCM7685_1264.

UDP-MurNAc biosynthesis, Fru-6P => UDP-MurNAc (module M00995, complete in this genome):
1) D-Fructose 6-phosphate <=> D-Glucosamine 6-phosphate. L-Glutamine + D-Fructose 6-phosphate <=> L-Glutamate + D-Glucosamine 6-phosphate (R00768, EC 2.6.1.16). Catalysed by glutamine---fructose-6-phosphate transaminase (isomerizing): JCM7685_0697, glmS (JCM7685_2484).
2) D-Glucosamine 6-phosphate <=> alpha-D-Glucosamine 1-phosphate. alpha-D-Glucosamine 1-phosphate <=> D-Glucosamine 6-phosphate (R02060, EC 5.4.2.10). Catalysed by phosphoglucosamine mutase: glmM (JCM7685_2564).
3) alpha-D-Glucosamine 1-phosphate <=> N-Acetyl-alpha-D-glucosamine 1-phosphate. Acetyl-CoA + alpha-D-Glucosamine 1-phosphate <=> CoA + N-Acetyl-alpha-D-glucosamine 1-phosphate (R05332, EC 2.3.1.157). Catalysed by bifunctional UDP-N-acetylglucosamine pyrophosphorylase / glucosamine-1-phosphate N-acetyltransferase: glmU (JCM7685_2485).
4) N-Acetyl-alpha-D-glucosamine 1-phosphate <=> UDP-N-acetyl-alpha-D-glucosamine. UTP + N-Acetyl-alpha-D-glucosamine 1-phosphate <=> Diphosphate + UDP-N-acetyl-alpha-D-glucosamine (R00416, EC 2.7.7.23). Catalysed by bifunctional UDP-N-acetylglucosamine pyrophosphorylase / glucosamine-1-phosphate N-acetyltransferase: glmU.
5) UDP-N-acetyl-alpha-D-glucosamine <=> UDP-N-acetyl-3-(1-carboxyvinyl)-D-glucosamine. Phosphoenolpyruvate + UDP-N-acetyl-alpha-D-glucosamine <=> UDP-N-acetyl-3-(1-carboxyvinyl)-D-glucosamine + Orthophosphate (R00660, EC 2.5.1.7). Catalysed by UDP-N-acetylglucosamine 1-carboxyvinyltransferase: murA (JCM7685_2111).
6) UDP-N-acetyl-3-(1-carboxyvinyl)-D-glucosamine <=> UDP-N-acetylmuramate. UDP-N-acetylmuramate + NAD+ <=> UDP-N-acetyl-3-(1-carboxyvinyl)-D-glucosamine + NADH + H+ (R03191, EC 1.3.1.98). Catalysed by UDP-N-acetylmuramate dehydrogenase: murB (JCM7685_1118). Alternatively: UDP-N-acetylmuramate + NADP+ <=> UDP-N-acetyl-3-(1-carboxyvinyl)-D-glucosamine + NADPH + H+ (R03192, EC 1.3.1.98). Catalysed by UDP-N-acetylmuramate dehydrogenase: murB.

Methylcitrate cycle (module M00982, complete in this genome):
1) Oxaloacetate + Propanoyl-CoA <=> 2-Methylcitrate. 2-Methylcitrate + CoA <=> Propanoyl-CoA + Oxaloacetate + H2O (R00931, EC 2.3.3.5). Catalysed by 2-methylcitrate synthase: prpC.
2) 2-Methylcitrate <=> 2-Methyl-trans-aconitate. Reaction R11263. No gene is listed for this step.
3) 2-Methyl-trans-aconitate <=> (Z)-But-2-ene-1,2,3-tricarboxylate. Reaction R11264. No gene is listed for this step.
- Alternative to steps 2-3: 2-Methylcitrate <=> (Z)-But-2-ene-1,2,3-tricarboxylate. 2-Methylcitrate <=> (Z)-But-2-ene-1,2,3-tricarboxylate + H2O (R04424, EC 4.2.1.79). Catalysed by 2-methylcitrate dehydratase: prpD (pAMV1p0006).
4) (Z)-But-2-ene-1,2,3-tricarboxylate <=> (2S,3R)-3-Hydroxybutane-1,2,3-tricarboxylate. (2S,3R)-3-Hydroxybutane-1,2,3-tricarboxylate <=> (Z)-But-2-ene-1,2,3-tricarboxylate + H2O (R04425, EC 4.2.1.99). Catalysed by aconitate hydratase A / 2-methylisocitrate dehydratase: acnA.
5) (2S,3R)-3-Hydroxybutane-1,2,3-tricarboxylate <=> Succinate. (2S,3R)-3-Hydroxybutane-1,2,3-tricarboxylate <=> Pyruvate + Succinate (R00409, EC 4.1.3.30). Catalysed by isocitrate/methylisocitrate lyase: aceA; methylisocitrate lyase: prpB (pAMV1p0004).
6) Succinate <=> Fumarate. Reaction R02164 (sdhA, sdhB, sdhC, sdhD), as in step 8 of module M00009.
7) Fumarate <=> (S)-Malate. Reaction R01082 (JCM7685_1229), as in step 9 of module M00009.
8) (S)-Malate <=> Oxaloacetate. Reaction R00342 (mdh), as in step 10 of module M00009.

Tryptophan biosynthesis, chorismate => tryptophan (module M00023, complete in this genome):
1) Chorismate <=> Anthranilate. Chorismate + Ammonia <=> Anthranilate + Pyruvate + H2O (R00985, EC 4.1.3.27). Catalysed by anthranilate synthase component I: trpE (JCM7685_0972); anthranilate synthase component II: trpG (JCM7685_0968). Alternatively: Chorismate + L-Glutamine <=> Anthranilate + Pyruvate + L-Glutamate (R00986, EC 4.1.3.27). Catalysed by anthranilate synthase component I: trpE; anthranilate synthase component II: trpG.
2) Anthranilate <=> N-(5-Phospho-D-ribosyl)anthranilate. N-(5-Phospho-D-ribosyl)anthranilate + Diphosphate <=> Anthranilate + 5-Phospho-alpha-D-ribose 1-diphosphate (R01073, EC 2.4.2.18). Catalysed by anthranilate phosphoribosyltransferase: trpD (JCM7685_0967).
3) N-(5-Phospho-D-ribosyl)anthranilate <=> 1-(2-Carboxyphenylamino)-1-deoxy-D-ribulose 5-phosphate (R03509, EC 5.3.1.24). Catalysed by phosphoribosylanthranilate isomerase: trpF (JCM7685_1994).
4) 1-(2-Carboxyphenylamino)-1-deoxy-D-ribulose 5-phosphate <=> Indoleglycerol phosphate. 1-(2-Carboxyphenylamino)-1-deoxy-D-ribulose 5-phosphate <=> Indoleglycerol phosphate + CO2 + H2O (R03508, EC 4.1.1.48). Catalysed by indole-3-glycerol phosphate synthase: trpC (JCM7685_0965).
5) Indoleglycerol phosphate <=> L-Tryptophan. L-Serine + Indoleglycerol phosphate <=> L-Tryptophan + D-Glyceraldehyde 3-phosphate + H2O (R02722, EC 4.2.1.20). Catalysed by tryptophan synthase alpha chain: trpA (pAMV3p0272); tryptophan synthase beta chain: trpB (JCM7685_1992).

NAD biosynthesis, aspartate => quinolinate => NAD (module M00115, complete in this genome):
1) L-Aspartate <=> Iminoaspartate. L-Aspartate + Oxygen <=> Iminoaspartate + Hydrogen peroxide (R00481, EC 1.4.3.16). Catalysed by L-aspartate oxidase: nadB (JCM7685_1164). Alternatively: L-Aspartate + NAD+ <=> Iminoaspartate + NADH + H+ (R07410, EC 1.4.1.29). Catalysed by iminosuccinate reductase: JCM7685_1473.
2) Iminoaspartate <=> Quinolinate. Quinolinate + 2 H2O + Orthophosphate <=> Iminoaspartate + Glycerone phosphate (R04292, EC 2.5.1.72). Catalysed by quinolinate synthase: nadA (JCM7685_1163).
3) Quinolinate <=> Nicotinate D-ribonucleotide. Nicotinate D-ribonucleotide + Diphosphate + CO2 <=> Quinolinate + 5-Phospho-alpha-D-ribose 1-diphosphate (R03348, EC 2.4.2.19). Catalysed by nicotinate-nucleotide pyrophosphorylase (carboxylating): nadC (JCM7685_1165).
4) Nicotinate D-ribonucleotide <=> Deamino-NAD+. ATP + Nicotinate D-ribonucleotide <=> Diphosphate + Deamino-NAD+ (R03005, EC 2.7.7.18). Catalysed by nicotinate-nucleotide adenylyltransferase: nadD (JCM7685_1669).
5) Deamino-NAD+ <=> NAD+. ATP + Deamino-NAD+ + Ammonia <=> AMP + Diphosphate + NAD+ (R00189, EC 6.3.1.5). Catalysed by NAD+ synthase: nadE (JCM7685_2627).

Pyrimidine deoxyribonucleotide biosynthesis, UDP => dTTP (module M00938, complete in this genome):
1) UDP <=> dUDP. Reaction R02018 (nrdJ, JCM7685_2273, nrdE, nrdF2), as in step 7 of module M00053.
2) dUDP <=> dUTP. Reaction R02331 (ndk), as in step 8 of module M00053.
3) dUTP <=> dUMP. dUTP + H2O <=> dUMP + Diphosphate (R02100, EC 3.6.1.23). Catalysed by dUTP diphosphatase: dut (JCM7685_2093).
4) dUMP <=> dTMP. 5,10-Methylenetetrahydrofolate + dUMP + NADPH + H+ <=> Tetrahydrofolate + dTMP + NADP+ (R06613, EC 2.1.1.148). Catalysed by thymidylate synthase (FAD): thyX (JCM7685_1957).
5) dTMP <=> dTDP. ATP + dTMP <=> ADP + dTDP (R02094, EC 2.7.4.9). Catalysed by dTMP kinase: JCM7685_0960.
6) dTDP <=> dTTP. ATP + dTDP <=> ADP + dTTP (R02093, EC 2.7.4.6). Catalysed by nucleoside-diphosphate kinase: ndk.

Adenine ribonucleotide degradation, AMP => Urate (module M00958, complete in this genome):
1) AMP <=> IMP. Reaction R00181. No gene is listed for this step.
2) IMP <=> Inosine. IMP + H2O <=> Inosine + Orthophosphate (R01126, EC 3.1.3.5). Catalysed by 5'/3'-nucleotidase: surE (JCM7685_2969); 5'-nucleotidase / UDP-sugar diphosphatase: JCM7685_1037.
3) From the substrate of step 1: AMP <=> Adenosine. AMP + H2O <=> Adenosine + Orthophosphate (R00183, EC 3.1.3.5). Catalysed by 5'/3'-nucleotidase: surE; 5'-nucleotidase / UDP-sugar diphosphatase: JCM7685_1037.
4) Adenosine <=> Inosine. Adenosine + H2O <=> Inosine + Ammonia (R01560, EC 3.5.4.4). Catalysed by adenosine deaminase: JCM7685_0885; purine-nucleoside/S-methyl-5'-thioadenosine phosphorylase / adenosine deaminase: JCM7685_0895.
5) Inosine <=> Hypoxanthine. Inosine + Orthophosphate <=> Hypoxanthine + alpha-D-Ribose 1-phosphate (R01863, EC 2.4.2.1). Catalysed by purine-nucleoside phosphorylase: JCM7685_0752; purine-nucleoside/S-methyl-5'-thioadenosine phosphorylase / adenosine deaminase: JCM7685_0895.
6) Hypoxanthine <=> Xanthine. Hypoxanthine + NAD+ + H2O <=> Xanthine + NADH + H+ (R01768, EC 1.17.1.4). Catalysed by xanthine dehydrogenase small subunit: JCM7685_2201; xanthine dehydrogenase large subunit: xdhA (JCM7685_2202).
7) Xanthine <=> Urate. Xanthine + NAD+ + H2O <=> Urate + NADH + H+ (R02103, EC 1.17.1.4). Catalysed by xanthine dehydrogenase small subunit: JCM7685_2201; xanthine dehydrogenase large subunit: xdhA.

Ornithine biosynthesis, glutamate => ornithine (module M00028, complete in this genome):
1) L-Glutamate <=> N-Acetyl-L-glutamate. Acetyl-CoA + L-Glutamate <=> CoA + N-Acetyl-L-glutamate (R00259, EC 2.3.1.1). Catalysed by glutamate N-acetyltransferase / amino-acid N-acetyltransferase: JCM7685_0312; N-acetylglutamate synthase: JCM7685_0833.
2) N-Acetyl-L-glutamate <=> N-Acetyl-L-glutamate 5-phosphate. ATP + N-Acetyl-L-glutamate <=> ADP + N-Acetyl-L-glutamate 5-phosphate (R02649, EC 2.7.2.8). Catalysed by acetylglutamate kinase: argB (JCM7685_2307).
3) N-Acetyl-L-glutamate 5-phosphate <=> N-Acetyl-L-glutamate 5-semialdehyde. N-Acetyl-L-glutamate 5-semialdehyde + Orthophosphate + NADP+ <=> N-Acetyl-L-glutamate 5-phosphate + NADPH + H+ (R03443, EC 1.2.1.38). Catalysed by N-acetyl-gamma-glutamyl-phosphate reductase: argC (pAMV3p0312).
4) N-Acetyl-L-glutamate 5-semialdehyde <=> N-Acetylornithine. N-Acetylornithine + 2-Oxoglutarate <=> N-Acetyl-L-glutamate 5-semialdehyde + L-Glutamate (R02283, EC 2.6.1.11). Catalysed by acetylornithine/N-succinyldiaminopimelate aminotransferase: argD.
5) N-Acetylornithine <=> L-Ornithine. N-Acetylornithine + L-Glutamate <=> L-Ornithine + N-Acetyl-L-glutamate (R02282, EC 2.3.1.35). Catalysed by glutamate N-acetyltransferase / amino-acid N-acetyltransferase: JCM7685_0312.

Guanine ribonucleotide biosynthesis, IMP => GDP,GTP (module M00050, complete in this genome):
1) IMP <=> Xanthosine 5'-phosphate. IMP + NAD+ + H2O <=> Xanthosine 5'-phosphate + NADH + H+ (R01130, EC 1.1.1.205). Catalysed by IMP dehydrogenase: guaB (JCM7685_2515).
2) Xanthosine 5'-phosphate <=> GMP. ATP + Xanthosine 5'-phosphate + Ammonia <=> AMP + Diphosphate + GMP (R01230, EC 6.3.5.2). Catalysed by GMP synthase (glutamine-hydrolysing): guaA (JCM7685_1596). Alternatively: ATP + Xanthosine 5'-phosphate + L-Glutamine + H2O <=> AMP + Diphosphate + GMP + L-Glutamate (R01231, EC 6.3.5.2). Catalysed by GMP synthase (glutamine-hydrolysing): guaA.
3) GMP <=> GDP. ATP + GMP <=> ADP + GDP (R00332, EC 2.7.4.8). Catalysed by guanylate kinase: gmk (JCM7685_1491).
4) GDP <=> GTP. ATP + GDP <=> ADP + GTP (R00330, EC 2.7.4.6). Catalysed by nucleoside-diphosphate kinase: ndk.

Pyrimidine ribonucleotide biosynthesis, UMP => UDP/UTP,CDP/CTP (module M00052, complete in this genome):
1) UMP <=> UDP. ATP + UMP <=> ADP + UDP (R00158, EC 2.7.4.22). Catalysed by uridylate kinase: pyrH (JCM7685_1610).
2) UDP <=> UTP. ATP + UDP <=> ADP + UTP (R00156, EC 2.7.4.6). Catalysed by nucleoside-diphosphate kinase: ndk.
3) UTP <=> CTP. ATP + UTP + Ammonia <=> ADP + Orthophosphate + CTP (R00571, EC 6.3.4.2). Catalysed by CTP synthase: pyrG (JCM7685_1504). Alternatively: ATP + UTP + L-Glutamine + H2O <=> ADP + Orthophosphate + CTP + L-Glutamate (R00573, EC 6.3.4.2). Catalysed by CTP synthase: pyrG.
4) CTP <=> CDP. ATP + CDP <=> ADP + CTP (R00570, EC 2.7.4.6). Catalysed by nucleoside-diphosphate kinase: ndk.

Pentose phosphate pathway, non-oxidative phase, fructose-6P => ribose-5P (module M00007, complete in this genome):
1) D-Fructose 6-phosphate + D-Glyceraldehyde 3-phosphate <=> D-Erythrose 4-phosphate + D-Xylulose 5-phosphate (R01067, EC 2.2.1.1). Catalysed by transketolase: tktA (JCM7685_1802).
2) D-Erythrose 4-phosphate + D-Fructose 6-phosphate <=> Sedoheptulose 7-phosphate + D-Glyceraldehyde 3-phosphate. Sedoheptulose 7-phosphate + D-Glyceraldehyde 3-phosphate <=> D-Erythrose 4-phosphate + D-Fructose 6-phosphate (R08575, EC 2.2.1.2). Catalysed by transaldolase: tal (JCM7685_0470).
3) Sedoheptulose 7-phosphate + D-Glyceraldehyde 3-phosphate <=> D-Ribose 5-phosphate + D-Xylulose 5-phosphate (R01641, EC 2.2.1.1). Catalysed by transketolase: tktA.
4) D-Xylulose 5-phosphate <=> D-Ribulose 5-phosphate. D-Ribulose 5-phosphate <=> D-Xylulose 5-phosphate (R01529, EC 5.1.3.1). Catalysed by ribulose-phosphate 3-epimerase: JCM7685_0399.
5) D-Ribulose 5-phosphate <=> D-Ribose 5-phosphate. D-Ribose 5-phosphate <=> D-Ribulose 5-phosphate (R01056, EC 5.3.1.6). Catalysed by ribose 5-phosphate isomerase A: rpiA (JCM7685_1563).

Coenzyme A biosynthesis, pantothenate => CoA (module M00120, complete in this genome):
1) Pantothenate <=> D-4'-Phosphopantothenate. ATP + Pantothenate <=> ADP + D-4'-Phosphopantothenate (R03018, EC 2.7.1.33). Catalysed by type III pantothenate kinase: coaX (JCM7685_0876).
2) D-4'-Phosphopantothenate <=> (R)-4'-Phosphopantothenoyl-L-cysteine. CTP + D-4'-Phosphopantothenate + L-Cysteine <=> CMP + Diphosphate + (R)-4'-Phosphopantothenoyl-L-cysteine (R04231, EC 6.3.2.5). Catalysed by phosphopantothenoylcysteine decarboxylase / phosphopantothenate---cysteine ligase: JCM7685_1710.
3) (R)-4'-Phosphopantothenoyl-L-cysteine <=> Pantetheine 4'-phosphate. (R)-4'-Phosphopantothenoyl-L-cysteine <=> Pantetheine 4'-phosphate + CO2 (R03269, EC 4.1.1.36). Catalysed by phosphopantothenoylcysteine decarboxylase / phosphopantothenate---cysteine ligase: JCM7685_1710.
4) Pantetheine 4'-phosphate <=> Dephospho-CoA. ATP + Pantetheine 4'-phosphate <=> Diphosphate + Dephospho-CoA (R03035, EC 2.7.7.3). Catalysed by pantetheine-phosphate adenylyltransferase: coaD (JCM7685_1133).
5) Dephospho-CoA <=> CoA. ATP + Dephospho-CoA <=> ADP + CoA (R00130, EC 2.7.1.24). Catalysed by dephospho-CoA kinase: coaE (JCM7685_0380).

Biotin biosynthesis, pimeloyl-ACP/CoA => biotin (module M00123, complete in this genome):
1) Pimeloyl-[acyl-carrier protein] <=> 8-Amino-7-oxononanoate. Pimeloyl-[acyl-carrier protein] + L-Alanine <=> 8-Amino-7-oxononanoate + Acyl-carrier protein + CO2 (R10124, EC 2.3.1.47). Catalysed by 8-amino-7-oxononanoate synthase: bioF (pAMV3p0005).
2) New starting compound: Pimeloyl-CoA <=> 8-Amino-7-oxononanoate. Pimeloyl-CoA + L-Alanine <=> 8-Amino-7-oxononanoate + CoA + CO2 (R03210, EC 2.3.1.47). Catalysed by 8-amino-7-oxononanoate synthase: bioF.
3) 8-Amino-7-oxononanoate <=> 7,8-Diaminononanoate. S-Adenosyl-L-methionine + 8-Amino-7-oxononanoate <=> S-Adenosyl-4-methylthio-2-oxobutanoate + 7,8-Diaminononanoate (R03231, EC 2.6.1.62). Catalysed by adenosylmethionine---8-amino-7-oxononanoate aminotransferase: bioA (pAMV3p0007).
4) 7,8-Diaminononanoate <=> Dethiobiotin. ATP + 7,8-Diaminononanoate + CO2 <=> ADP + Orthophosphate + Dethiobiotin (R03182, EC 6.3.3.3). Catalysed by dethiobiotin synthetase: bioD (pAMV3p0006).
5) Dethiobiotin <=> Biotin. Dethiobiotin + Sulfur donor + 2 S-Adenosyl-L-methionine + 2 e- + 2 H+ <=> Biotin + 2 L-Methionine + 2 5'-Deoxyadenosine (R01078, EC 2.8.1.6). Catalysed by biotin synthase: bioB (pAMV3p0004).

Denitrification, nitrate => nitrogen (module M00529, complete in this genome):
1) Nitrate <=> Nitrite. Nitrite + Acceptor + H2O <=> Nitrate + Reduced acceptor (R00798, EC 1.7.99.-). Catalysed by nitrate reductase / nitrite oxidoreductase, alpha subunit: narG (pAMV3p0442); nitrate reductase / nitrite oxidoreductase, beta subunit: narH (pAMV3p0443); nitrate reductase gamma subunit: narI (pAMV3p0445).
2) Nitrite <=> Nitric oxide. Nitric oxide + H2O + Ferricytochrome c <=> Nitrite + Ferrocytochrome c + H+ (R00783, EC 1.7.2.1). Catalysed by nitrite reductase (NO-forming) / hydroxylamine reductase: nirS (pAMV3p0223). Alternatively: Nitric oxide + H2O + Oxidized azurin <=> Nitrite + Reduced azurin + H+ (R00785, EC 1.7.2.1). Catalysed by nitrite reductase (NO-forming) / hydroxylamine reductase: nirS.
3) Nitric oxide <=> Nitrous oxide. 2 Nitric oxide + 2 Ferrocytochrome c + 2 H+ <=> Nitrous oxide + 2 Ferricytochrome c + H2O (R00294, EC 1.7.2.5). Catalysed by nitric oxide reductase subunit C: norC (pAMV1p0146); nitric oxide reductase NorD protein: protein; nitric oxide reductase subunit B: norB (pAMV1p0147).
4) Nitrous oxide <=> Nitrogen. Nitrogen + 2 Ferricytochrome c + H2O <=> Nitrous oxide + 2 Ferrocytochrome c + 2 H+ (R02804, EC 1.7.2.4). Catalysed by nitrous-oxide reductase: nosZ (pAMV1p0035).

Molybdenum cofactor biosynthesis, GTP => molybdenum cofactor (module M00880, complete in this genome):
1) GTP <=> (8S)-3',8-Cyclo-7,8-dihydroguanosine 5'-triphosphate. GTP + S-Adenosyl-L-methionine + Reduced acceptor <=> (8S)-3',8-Cyclo-7,8-dihydroguanosine 5'-triphosphate + 5'-Deoxyadenosine + L-Methionine + Acceptor (R09394, EC 4.1.99.22). Catalysed by GTP 3',8-cyclase: moaA (JCM7685_0849).
2) (8S)-3',8-Cyclo-7,8-dihydroguanosine 5'-triphosphate <=> Precursor Z. (8S)-3',8-Cyclo-7,8-dihydroguanosine 5'-triphosphate + H2O <=> Precursor Z + Diphosphate (R11372, EC 4.6.1.17). Catalysed by cyclic pyranopterin monophosphate synthase: moaC (JCM7685_0964).
3) Precursor Z <=> Molybdopterin. Precursor Z + 2 Thiocarboxy-[sulfur-carrier protein] <=> Molybdopterin + 2 Sulfur-carrier protein (R09395, EC 2.8.1.12). Catalysed by molybdopterin synthase catalytic subunit: JCM7685_0649.
